Path2Models BMID000000140660: Tropane, piperidine and pyridine alkaloid biosynthesis
Organism: Arcobacter butzleri (strain RM4018)
2 reactions and 4 genes.
The model assigns no subsystems; reactions are grouped by the KEGG pathway of their KEGG reaction, so a group may be only a fragment of its pathway. Arrows are two-way because the pipeline did not curate directions.

reaction | equation | compartment | EC | gene rule | PMID
L-Phenylalanine:2-oxoglutarate aminotransferase | 2-oxoglutarate + L-phenylalanine ⇌ keto-phenylpyruvate + L-glutamate | intracellular | 2.6.1.1, 2.6.1.24, 2.6.1.42, 2.6.1.5, 2.6.1.57, 2.6.1.58, 2.6.1.60, 2.6.1.7, 2.6.1.9 | hisC or ABU_RS04635 or MetaCyc_GHWO_157_MONOMER or MetaCyc_GHWO_923_MONOMER | -
L-phenylalanine:pyruvate aminotransferase | pyruvate + L-phenylalanine ⇌ keto-phenylpyruvate + L-alanine zwitterion | intracellular | 2.6.1.58 | ABU_RS04635 or hisC | -